A KEGG organism pathway
Organism: Corynebacterium pseudotuberculosis Cp162 (Prokaryotes > Bacteria > Actinomycetota > Corynebacterium)
Derived from the reference map by orthology, which does not show that the pathway is active here.

Reactions:
- L-Aspartate => 4-Phospho-L-aspartate. ATP + L-Aspartate <=> ADP + 4-Phospho-L-aspartate (R00480, EC 2.7.2.4). Catalysed by aspartate kinase: CP162_01000.
- Pyruvate + L-Aspartate 4-semialdehyde => (2S,4S)-4-Hydroxy-2,3,4,5-tetrahydrodipicolinate. L-Aspartate 4-semialdehyde + Pyruvate <=> (2S,4S)-4-Hydroxy-2,3,4,5-tetrahydrodipicolinate + H2O (R10147, EC 4.3.3.7). Catalysed by 4-hydroxy-tetrahydrodipicolinate synthase: dapA (CP162_04740), CP162_10650, CP162_08335.
- (2S,4S)-4-Hydroxy-2,3,4,5-tetrahydrodipicolinate => 2,3,4,5-Tetrahydrodipicolinate. 2,3,4,5-Tetrahydrodipicolinate + NAD+ + H2O <=> (2S,4S)-4-Hydroxy-2,3,4,5-tetrahydrodipicolinate + NADH + H+ (R04198, EC 1.17.1.8). Catalysed by 4-hydroxy-tetrahydrodipicolinate reductase: CP162_04730.
- (2S,4S)-4-Hydroxy-2,3,4,5-tetrahydrodipicolinate => 2,3,4,5-Tetrahydrodipicolinate. 2,3,4,5-Tetrahydrodipicolinate + NADP+ + H2O <=> (2S,4S)-4-Hydroxy-2,3,4,5-tetrahydrodipicolinate + NADPH + H+ (R04199, EC 1.17.1.8). Catalysed by 4-hydroxy-tetrahydrodipicolinate reductase: CP162_04730.

Other genes on the map:
- CP162_01010: aspartate-semialdehyde dehydrogenase [K00133; EC 1.2.1.11]

The pathway described above: Monobactam biosynthesis - Corynebacterium pseudotuberculosis Cp162
KEGG pathway cou00261
Class: Metabolism > Biosynthesis of other secondary metabolites
